Group IIF secretory phospholipase A2 (gene PLA2G2F, UniProt Q9BZM2, HMDBP00059, locus 1p35); also called GIIF sPLA2, Phosphatidylcholine 2-acylhydrolase 2F, sPLA2-IIF (part 1 of 11)

Organism: Homo sapiens
EC: 3.1.1.4
Location: Secreted
General function: Involved in phospholipase A2 activity
Specific function: PA2 catalyzes the calcium-dependent hydrolysis of the 2-acyl groups in 3-sn-phosphoglycerides. Hydrolyzes phosphatidylglycerol versus phosphatidylcholine with a 15-fold preference.
Domains: Phospholip_A2_1 (PF00068)

Reactions:
Phosphatidylcholine + Water = 1-acylglycerophosphocholine + a carboxylate (experimental data)
Phosphatidylcholine + Water = 1-Acyl-sn-glycero-3-phosphocholine + Fatty acid (experimental data; R01315)
Phosphatidylcholine + Water = 1-Acyl-sn-glycero-3-phosphocholine + Arachidonic acid (experimental data; R01317)
Phosphatidylethanolamine + Water = 1-Acyl-sn-glycero-3-phosphoethanolamine + Fatty acid (experimental data; R02053)
Phosphatidylcholine + Water = 1-Acyl-sn-glycero-3-phosphocholine + Linoleic acid (experimental data; R07064)
O-1-Alk-1-enyl-2-acyl-sn-glycero-3-phosphoethanolamine + Water = 1-(1-Alkenyl)-sn-glycero-3-phosphoethanolamine + Carboxylate (experimental data; R07379)
1-Radyl-2-acyl-sn-glycero-3-phosphocholine + Water = 1-Organyl-2-lyso-sn-glycero-3-phosphocholine + Carboxylate (experimental data; R07387)
Phosphatidylcholine + Water = 1-Acyl-sn-glycero-3-phosphocholine + alpha-Linolenic acid (experimental data; R07859)

Pathways:
alpha-Linolenic acid metabolism (map00592); Arachidonic acid metabolism (map00590); Ether lipid metabolism (map00565); Fat digestion and absorption (map04975); Glycerophospholipid metabolism (map00564); Linoleic acid metabolism (map00591); Pancreatic secretion (map04972); Vascular smooth muscle contraction (map04270)

Associated metabolites:
PC(16:0/16:0); PC(18:1(9Z)/18:1(9Z)); PC(14:0/14:0); PC(14:0/14:1(9Z)); PC(14:0/15:0); PC(14:0/16:0); PC(14:0/16:1(9Z)); PC(14:0/18:0); PC(14:0/18:1(11Z)); PC(14:0/18:1(9Z)); PC(14:0/18:2(9Z,12Z)); PC(14:0/18:3(6Z,9Z,12Z)); PC(14:0/18:3(9Z,12Z,15Z)); PC(14:0/18:4(6Z,9Z,12Z,15Z)); PC(14:0/20:0); PC(14:0/20:1(11Z)); PC(14:0/20:2(11Z,14Z)); PC(14:0/20:3(5Z,8Z,11Z)); PC(14:0/20:3(8Z,11Z,14Z)); PC(14:0/20:4(5Z,8Z,11Z,14Z)); PC(14:0/20:4(8Z,11Z,14Z,17Z)); PC(14:0/20:5(5Z,8Z,11Z,14Z,17Z)); PC(14:0/22:0); PC(14:0/22:1(13Z)); PC(14:0/22:2(13Z,16Z)); PC(14:0/22:4(7Z,10Z,13Z,16Z)); PC(14:0/22:5(4Z,7Z,10Z,13Z,16Z)); PC(14:0/22:5(7Z,10Z,13Z,16Z,19Z)); PC(14:0/22:6(4Z,7Z,10Z,13Z,16Z,19Z)); PC(14:0/24:0); PC(14:0/24:1(15Z)); PC(14:0/P-16:0); PC(14:0/P-18:0); PC(14:0/P-18:1(11Z)); PC(14:0/P-18:1(9Z)); PC(14:1(9Z)/14:0); PC(14:1(9Z)/14:1(9Z)); PC(14:1(9Z)/15:0); PC(14:1(9Z)/16:0); PC(14:1(9Z)/16:1(9Z)); PC(14:1(9Z)/18:0); PC(14:1(9Z)/18:1(11Z)); PC(14:1(9Z)/18:1(9Z)); PC(14:1(9Z)/18:2(9Z,12Z)); PC(14:1(9Z)/18:3(6Z,9Z,12Z)); PC(14:1(9Z)/18:3(9Z,12Z,15Z)); PC(14:1(9Z)/18:4(6Z,9Z,12Z,15Z)); PC(14:1(9Z)/20:0); PC(14:1(9Z)/20:1(11Z)); PC(14:1(9Z)/20:2(11Z,14Z)); PC(14:1(9Z)/20:3(5Z,8Z,11Z)); PC(14:1(9Z)/20:3(8Z,11Z,14Z)); PC(14:1(9Z)/20:4(5Z,8Z,11Z,14Z)); PC(14:1(9Z)/20:4(8Z,11Z,14Z,17Z)); PC(14:1(9Z)/20:5(5Z,8Z,11Z,14Z,17Z)); PC(14:1(9Z)/22:0); PC(14:1(9Z)/22:1(13Z)); PC(14:1(9Z)/22:2(13Z,16Z)); PC(14:1(9Z)/22:4(7Z,10Z,13Z,16Z)); PC(14:1(9Z)/22:5(4Z,7Z,10Z,13Z,16Z)); PC(14:1(9Z)/22:5(7Z,10Z,13Z,16Z,19Z)); PC(14:1(9Z)/22:6(4Z,7Z,10Z,13Z,16Z,19Z)); PC(14:1(9Z)/24:0); PC(14:1(9Z)/24:1(15Z)); PC(14:1(9Z)/P-16:0); PC(14:1(9Z)/P-18:0); PC(14:1(9Z)/P-18:1(11Z)); PC(14:1(9Z)/P-18:1(9Z)); PC(15:0/14:0); PC(15:0/14:1(9Z)); PC(15:0/15:0); PC(15:0/16:0); PC(15:0/16:1(9Z)); PC(15:0/18:0); PC(15:0/18:1(11Z)); PC(15:0/18:1(9Z)); PC(15:0/18:2(9Z,12Z)); PC(15:0/18:3(6Z,9Z,12Z)); PC(15:0/18:3(9Z,12Z,15Z)); PC(15:0/18:4(6Z,9Z,12Z,15Z)); PC(15:0/20:0); PC(15:0/20:1(11Z)); PC(15:0/20:2(11Z,14Z)); PC(15:0/20:3(5Z,8Z,11Z)); PC(15:0/20:3(8Z,11Z,14Z)); PC(15:0/20:4(5Z,8Z,11Z,14Z)); PC(15:0/20:4(8Z,11Z,14Z,17Z)); PC(15:0/20:5(5Z,8Z,11Z,14Z,17Z)); PC(15:0/22:1(13Z)); PC(15:0/22:0); PC(15:0/22:2(13Z,16Z)); PC(15:0/22:4(7Z,10Z,13Z,16Z)); PC(15:0/22:5(4Z,7Z,10Z,13Z,16Z)); PC(15:0/22:5(7Z,10Z,13Z,16Z,19Z)); PC(15:0/22:6(4Z,7Z,10Z,13Z,16Z,19Z)); PC(15:0/24:0); PC(15:0/24:1(15Z)); PC(15:0/P-16:0); PC(15:0/P-18:0); PC(15:0/P-18:1(11Z)); PC(15:0/P-18:1(9Z)); PC(16:0/14:0); PC(16:0/14:1(9Z)); PC(16:0/15:0); PC(16:0/16:1(9Z)); PC(16:0/18:0); PC(16:0/18:1(11Z)); PC(16:0/18:1(9Z)); PC(16:0/18:2(9Z,12Z)); PC(16:0/18:3(6Z,9Z,12Z)); PC(16:0/18:3(9Z,12Z,15Z)); PC(16:0/18:4(6Z,9Z,12Z,15Z)); PC(16:0/20:0); PC(16:0/20:1(11Z)); PC(16:0/20:2(11Z,14Z)); PC(16:0/20:3(5Z,8Z,11Z)); PC(16:0/20:3(8Z,11Z,14Z)); PC(16:0/20:4(5Z,8Z,11Z,14Z)); PC(16:0/20:4(8Z,11Z,14Z,17Z)); PC(16:0/20:5(5Z,8Z,11Z,14Z,17Z)); PC(16:0/22:0); PC(16:0/22:1(13Z)); PC(16:0/22:2(13Z,16Z)); PC(16:0/22:4(7Z,10Z,13Z,16Z)); PC(16:0/22:5(4Z,7Z,10Z,13Z,16Z)); PC(16:0/22:5(7Z,10Z,13Z,16Z,19Z)); PC(16:0/22:6(4Z,7Z,10Z,13Z,16Z,19Z)); PC(16:0/24:0); PC(16:0/24:1(15Z)); PC(16:0/P-16:0); PC(16:0/P-18:0); PC(16:0/P-18:1(11Z)); PC(16:0/P-18:1(9Z)); PC(16:1(9Z)/14:0); PC(16:1(9Z)/14:1(9Z)); PC(16:1(9Z)/15:0); PC(16:1(9Z)/16:0); PC(16:1(9Z)/16:1(9Z)); PC(16:1(9Z)/18:0); PC(16:1(9Z)/18:1(11Z)); PC(16:1(9Z)/18:1(9Z)); PC(16:1(9Z)/18:2(9Z,12Z)); PC(16:1(9Z)/18:3(6Z,9Z,12Z)); PC(16:1(9Z)/18:3(9Z,12Z,15Z)); PC(16:1(9Z)/18:4(6Z,9Z,12Z,15Z)); PC(16:1(9Z)/20:0); PC(16:1(9Z)/20:1(11Z)); PC(16:1(9Z)/20:2(11Z,14Z)); PC(16:1(9Z)/20:3(5Z,8Z,11Z)); PC(16:1(9Z)/20:3(8Z,11Z,14Z)); PC(16:1(9Z)/20:4(5Z,8Z,11Z,14Z)); PC(16:1(9Z)/20:4(8Z,11Z,14Z,17Z)); PC(16:1(9Z)/20:5(5Z,8Z,11Z,14Z,17Z)); PC(16:1(9Z)/22:0); PC(16:1(9Z)/22:1(13Z)); PC(16:1(9Z)/22:2(13Z,16Z)); PC(16:1(9Z)/22:4(7Z,10Z,13Z,16Z)); PC(16:1(9Z)/22:5(4Z,7Z,10Z,13Z,16Z)); PC(16:1(9Z)/22:6(4Z,7Z,10Z,13Z,16Z,19Z)); PC(16:1(9Z)/22:5(7Z,10Z,13Z,16Z,19Z)); PC(16:1(9Z)/24:0); PC(16:1(9Z)/24:1(15Z)); PC(16:1(9Z)/P-16:0); PC(16:1(9Z)/P-18:0); PC(16:1(9Z)/P-18:1(11Z)); PC(16:1(9Z)/P-18:1(9Z)); PC(18:0/14:0); PC(18:0/14:1(9Z)); PC(18:0/15:0); PC(18:0/16:0); PC(18:0/16:1(9Z)); PC(18:0/18:0); PC(18:0/18:1(11Z)); PC(18:0/18:1(9Z)); PC(18:0/18:2(9Z,12Z)); PC(18:0/18:3(6Z,9Z,12Z)); PC(18:0/18:3(9Z,12Z,15Z)); PC(18:0/18:4(6Z,9Z,12Z,15Z)); PC(18:0/20:0); PC(18:0/20:1(11Z)); PC(18:0/20:2(11Z,14Z)); PC(18:0/20:3(5Z,8Z,11Z)); PC(18:0/20:3(8Z,11Z,14Z)); PC(18:0/20:4(5Z,8Z,11Z,14Z)); PC(18:0/20:4(8Z,11Z,14Z,17Z)); PC(18:0/20:5(5Z,8Z,11Z,14Z,17Z)); PC(18:0/22:0); PC(18:0/22:1(13Z)); PC(18:0/22:2(13Z,16Z)); PC(18:0/22:4(7Z,10Z,13Z,16Z)); PC(18:0/22:5(4Z,7Z,10Z,13Z,16Z)); PC(18:0/22:5(7Z,10Z,13Z,16Z,19Z)); PC(18:0/22:6(4Z,7Z,10Z,13Z,16Z,19Z)); PC(18:0/24:0); PC(18:0/24:1(15Z)); PC(18:0/P-16:0); PC(18:0/P-18:0); PC(18:0/P-18:1(11Z)); PC(18:0/P-18:1(9Z)); PC(18:1(11Z)/14:0); PC(18:1(11Z)/14:1(9Z)); PC(18:1(11Z)/15:0); PC(18:1(11Z)/16:0); PC(18:1(11Z)/16:1(9Z)); PC(18:1(11Z)/18:0); PC(18:1(11Z)/18:1(11Z)); PC(18:1(11Z)/18:1(9Z)); PC(18:1(11Z)/18:2(9Z,12Z)); PC(18:1(11Z)/18:3(6Z,9Z,12Z)); PC(18:1(11Z)/18:3(9Z,12Z,15Z)); PC(18:1(11Z)/18:4(6Z,9Z,12Z,15Z)); PC(18:1(11Z)/20:0); PC(18:1(11Z)/20:1(11Z)); PC(18:1(11Z)/20:2(11Z,14Z)); PC(18:1(11Z)/20:3(5Z,8Z,11Z)); PC(18:1(11Z)/20:3(8Z,11Z,14Z)); PC(18:1(11Z)/20:4(5Z,8Z,11Z,14Z)); PC(18:1(11Z)/20:4(8Z,11Z,14Z,17Z)); PC(18:1(11Z)/20:5(5Z,8Z,11Z,14Z,17Z)); PC(18:1(11Z)/22:0); PC(18:1(11Z)/22:1(13Z)); PC(18:1(11Z)/22:2(13Z,16Z)); PC(18:1(11Z)/22:4(7Z,10Z,13Z,16Z)); PC(18:1(11Z)/22:5(4Z,7Z,10Z,13Z,16Z)); PC(18:1(11Z)/22:5(7Z,10Z,13Z,16Z,19Z)); PC(18:1(11Z)/22:6(4Z,7Z,10Z,13Z,16Z,19Z)); PC(18:1(11Z)/24:0); PC(18:1(11Z)/24:1(15Z)); PC(18:1(11Z)/P-16:0); PC(18:1(11Z)/P-18:0); PC(18:1(11Z)/P-18:1(11Z)); PC(18:1(11Z)/P-18:1(9Z)); PC(18:1(9Z)/14:0); PC(18:1(9Z)/14:1(9Z)); PC(18:1(9Z)/15:0); PC(18:1(9Z)/16:0); PC(18:1(9Z)/16:1(9Z)); PC(18:1(9Z)/18:0); PC(18:1(9Z)/18:1(11Z)); PC(18:1(9Z)/18:2(9Z,12Z)); PC(18:1(9Z)/18:3(6Z,9Z,12Z)); PC(18:1(9Z)/18:3(9Z,12Z,15Z)); PC(18:1(9Z)/18:4(6Z,9Z,12Z,15Z)); PC(18:1(9Z)/20:0); PC(18:1(9Z)/20:1(11Z)); PC(18:1(9Z)/20:2(11Z,14Z)); PC(18:1(9Z)/20:3(5Z,8Z,11Z)); PC(18:1(9Z)/20:3(8Z,11Z,14Z)); PC(18:1(9Z)/20:4(5Z,8Z,11Z,14Z)); PC(18:1(9Z)/20:4(8Z,11Z,14Z,17Z)); PC(18:1(9Z)/20:5(5Z,8Z,11Z,14Z,17Z)); PC(18:1(9Z)/22:0); PC(18:1(9Z)/22:1(13Z)); PC(18:1(9Z)/22:2(13Z,16Z)); PC(18:1(9Z)/22:4(7Z,10Z,13Z,16Z)); PC(18:1(9Z)/22:5(4Z,7Z,10Z,13Z,16Z)); PC(18:1(9Z)/22:5(7Z,10Z,13Z,16Z,19Z)); PC(18:1(9Z)/22:6(4Z,7Z,10Z,13Z,16Z,19Z)); PC(18:1(9Z)/24:0); PC(18:1(9Z)/24:1(15Z)); PC(18:1(9Z)/P-16:0); PC(18:1(9Z)/P-18:0); PC(18:1(9Z)/P-18:1(11Z)); PC(18:1(9Z)/P-18:1(9Z)); PC(18:2(9Z,12Z)/14:0); PC(18:2(9Z,12Z)/14:1(9Z)); PC(18:2(9Z,12Z)/15:0); PC(18:2(9Z,12Z)/16:0); PC(18:2(9Z,12Z)/16:1(9Z)); PC(18:2(9Z,12Z)/18:0); PC(18:2(9Z,12Z)/18:1(11Z)); PC(18:2(9Z,12Z)/18:1(9Z)); PC(18:2(9Z,12Z)/18:2(9Z,12Z)); PC(18:2(9Z,12Z)/20:3(5Z,8Z,11Z)); PC(18:2(9Z,12Z)/18:3(6Z,9Z,12Z)); PC(18:2(9Z,12Z)/18:3(9Z,12Z,15Z)); PC(18:2(9Z,12Z)/18:4(6Z,9Z,12Z,15Z)); PC(18:2(9Z,12Z)/20:0); PC(18:2(9Z,12Z)/20:1(11Z)); PC(18:2(9Z,12Z)/20:2(11Z,14Z)); PC(18:2(9Z,12Z)/20:3(8Z,11Z,14Z)); PC(18:2(9Z,12Z)/20:4(5Z,8Z,11Z,14Z)); PC(18:2(9Z,12Z)/20:4(8Z,11Z,14Z,17Z)); PC(18:2(9Z,12Z)/20:5(5Z,8Z,11Z,14Z,17Z)); PC(18:2(9Z,12Z)/22:0); PC(18:2(9Z,12Z)/22:1(13Z)); PC(18:2(9Z,12Z)/22:2(13Z,16Z)); PC(18:2(9Z,12Z)/22:4(7Z,10Z,13Z,16Z)); PC(18:2(9Z,12Z)/22:5(4Z,7Z,10Z,13Z,16Z)); PC(18:2(9Z,12Z)/22:5(7Z,10Z,13Z,16Z,19Z)); PC(18:2(9Z,12Z)/22:6(4Z,7Z,10Z,13Z,16Z,19Z)); PC(18:2(9Z,12Z)/24:0); PC(18:2(9Z,12Z)/24:1(15Z)); PC(18:2(9Z,12Z)/P-16:0); PC(18:2(9Z,12Z)/P-18:0); PC(18:2(9Z,12Z)/P-18:1(11Z)); PC(18:2(9Z,12Z)/P-18:1(9Z)); PC(18:3(6Z,9Z,12Z)/14:0); PC(18:3(6Z,9Z,12Z)/14:1(9Z)); PC(18:3(6Z,9Z,12Z)/15:0); PC(18:3(6Z,9Z,12Z)/16:0); PC(18:3(6Z,9Z,12Z)/16:1(9Z)); PC(18:3(6Z,9Z,12Z)/18:0); PC(18:3(6Z,9Z,12Z)/18:1(11Z)); PC(18:3(6Z,9Z,12Z)/18:1(9Z)); PC(18:3(6Z,9Z,12Z)/18:2(9Z,12Z)); PC(18:3(6Z,9Z,12Z)/18:3(6Z,9Z,12Z)); PC(18:3(6Z,9Z,12Z)/18:3(9Z,12Z,15Z)); PC(18:3(6Z,9Z,12Z)/18:4(6Z,9Z,12Z,15Z)); PC(18:3(6Z,9Z,12Z)/20:0); PC(18:3(6Z,9Z,12Z)/20:1(11Z)); PC(18:3(6Z,9Z,12Z)/20:2(11Z,14Z)); PC(18:3(6Z,9Z,12Z)/20:3(5Z,8Z,11Z)); PC(18:3(6Z,9Z,12Z)/20:3(8Z,11Z,14Z)); PC(18:3(6Z,9Z,12Z)/20:4(5Z,8Z,11Z,14Z)); PC(18:3(6Z,9Z,12Z)/20:4(8Z,11Z,14Z,17Z)); PC(18:3(6Z,9Z,12Z)/20:5(5Z,8Z,11Z,14Z,17Z)); PC(18:3(6Z,9Z,12Z)/22:0); PC(18:3(6Z,9Z,12Z)/22:1(13Z)); PC(18:3(6Z,9Z,12Z)/22:2(13Z,16Z)); PC(18:3(6Z,9Z,12Z)/22:4(7Z,10Z,13Z,16Z)); PC(18:3(6Z,9Z,12Z)/22:5(4Z,7Z,10Z,13Z,16Z)); PC(18:3(6Z,9Z,12Z)/22:5(7Z,10Z,13Z,16Z,19Z)); PC(18:3(6Z,9Z,12Z)/22:6(4Z,7Z,10Z,13Z,16Z,19Z)); PC(18:3(6Z,9Z,12Z)/24:0); PC(18:3(6Z,9Z,12Z)/24:1(15Z)); PC(18:3(6Z,9Z,12Z)/P-16:0); PC(18:3(6Z,9Z,12Z)/P-18:0); PC(18:3(6Z,9Z,12Z)/P-18:1(11Z)); PC(18:3(6Z,9Z,12Z)/P-18:1(9Z)); PC(18:3(9Z,12Z,15Z)/14:0); PC(18:3(9Z,12Z,15Z)/14:1(9Z)); PC(18:3(9Z,12Z,15Z)/15:0); PC(18:3(9Z,12Z,15Z)/16:0); PC(18:3(9Z,12Z,15Z)/16:1(9Z)); PC(18:3(9Z,12Z,15Z)/18:0); PC(18:3(9Z,12Z,15Z)/18:1(11Z)); PC(18:3(9Z,12Z,15Z)/18:1(9Z)); PC(18:3(9Z,12Z,15Z)/18:2(9Z,12Z)); PC(18:3(9Z,12Z,15Z)/18:3(6Z,9Z,12Z)); PC(18:3(9Z,12Z,15Z)/18:3(9Z,12Z,15Z)); PC(18:3(9Z,12Z,15Z)/18:4(6Z,9Z,12Z,15Z)); PC(18:3(9Z,12Z,15Z)/20:0); PC(18:3(9Z,12Z,15Z)/20:1(11Z)); PC(18:3(9Z,12Z,15Z)/20:2(11Z,14Z)); PC(18:3(9Z,12Z,15Z)/20:3(5Z,8Z,11Z)); PC(18:3(9Z,12Z,15Z)/20:3(8Z,11Z,14Z)); PC(18:3(9Z,12Z,15Z)/20:4(5Z,8Z,11Z,14Z)); PC(18:3(9Z,12Z,15Z)/20:4(8Z,11Z,14Z,17Z)); PC(18:3(9Z,12Z,15Z)/20:5(5Z,8Z,11Z,14Z,17Z)); PC(18:3(9Z,12Z,15Z)/22:0); PC(18:3(9Z,12Z,15Z)/22:1(13Z)); PC(18:3(9Z,12Z,15Z)/22:2(13Z,16Z)); PC(18:3(9Z,12Z,15Z)/22:4(7Z,10Z,13Z,16Z)); PC(18:3(9Z,12Z,15Z)/22:5(4Z,7Z,10Z,13Z,16Z)); PC(18:3(9Z,12Z,15Z)/22:5(7Z,10Z,13Z,16Z,19Z)); PC(18:3(9Z,12Z,15Z)/22:6(4Z,7Z,10Z,13Z,16Z,19Z)); PC(18:3(9Z,12Z,15Z)/24:0); PC(18:3(9Z,12Z,15Z)/24:1(15Z)); PC(18:3(9Z,12Z,15Z)/P-16:0); PC(18:3(9Z,12Z,15Z)/P-18:0); PC(18:3(9Z,12Z,15Z)/P-18:1(11Z)); PC(18:3(9Z,12Z,15Z)/P-18:1(9Z)); PC(18:4(6Z,9Z,12Z,15Z)/14:0); PC(18:4(6Z,9Z,12Z,15Z)/14:1(9Z)); PC(18:4(6Z,9Z,12Z,15Z)/15:0); PC(18:4(6Z,9Z,12Z,15Z)/16:0); PC(18:4(6Z,9Z,12Z,15Z)/16:1(9Z)); PC(18:4(6Z,9Z,12Z,15Z)/18:0); PC(18:4(6Z,9Z,12Z,15Z)/18:1(11Z)); PC(18:4(6Z,9Z,12Z,15Z)/18:1(9Z)); PC(18:4(6Z,9Z,12Z,15Z)/18:2(9Z,12Z)); PC(18:4(6Z,9Z,12Z,15Z)/18:3(6Z,9Z,12Z)); PC(18:4(6Z,9Z,12Z,15Z)/18:3(9Z,12Z,15Z)); PC(18:4(6Z,9Z,12Z,15Z)/18:4(6Z,9Z,12Z,15Z)); PC(18:4(6Z,9Z,12Z,15Z)/20:0); PC(18:4(6Z,9Z,12Z,15Z)/20:1(11Z)); PC(18:4(6Z,9Z,12Z,15Z)/20:2(11Z,14Z)); PC(18:4(6Z,9Z,12Z,15Z)/20:3(5Z,8Z,11Z)); PC(18:4(6Z,9Z,12Z,15Z)/20:3(8Z,11Z,14Z)); PC(18:4(6Z,9Z,12Z,15Z)/20:4(5Z,8Z,11Z,14Z)); PC(18:4(6Z,9Z,12Z,15Z)/20:4(8Z,11Z,14Z,17Z)); PC(18:4(6Z,9Z,12Z,15Z)/20:5(5Z,8Z,11Z,14Z,17Z)); PC(18:4(6Z,9Z,12Z,15Z)/22:0); PC(18:4(6Z,9Z,12Z,15Z)/22:1(13Z)); PC(18:4(6Z,9Z,12Z,15Z)/22:2(13Z,16Z)); PC(18:4(6Z,9Z,12Z,15Z)/22:4(7Z,10Z,13Z,16Z)); PC(18:4(6Z,9Z,12Z,15Z)/22:5(4Z,7Z,10Z,13Z,16Z)); PC(18:4(6Z,9Z,12Z,15Z)/22:5(7Z,10Z,13Z,16Z,19Z)); PC(18:4(6Z,9Z,12Z,15Z)/22:6(4Z,7Z,10Z,13Z,16Z,19Z)); PC(18:4(6Z,9Z,12Z,15Z)/24:0); PC(18:4(6Z,9Z,12Z,15Z)/24:1(15Z)); PC(18:4(6Z,9Z,12Z,15Z)/P-16:0); PC(18:4(6Z,9Z,12Z,15Z)/P-18:0); PC(18:4(6Z,9Z,12Z,15Z)/P-18:1(11Z)); PC(18:4(6Z,9Z,12Z,15Z)/P-18:1(9Z)); PC(20:0/14:0); PC(20:0/14:1(9Z)); PC(20:0/15:0); PC(20:0/16:0); PC(20:0/16:1(9Z)); PC(20:0/18:0); PC(20:0/18:1(11Z)); PC(20:0/18:1(9Z)); PC(20:0/18:2(9Z,12Z)); PC(20:0/18:3(6Z,9Z,12Z)); PC(20:0/18:3(9Z,12Z,15Z)); PC(20:0/18:4(6Z,9Z,12Z,15Z)); PC(20:0/20:0); PC(20:0/20:1(11Z)); PC(20:0/20:2(11Z,14Z)); PC(20:0/20:3(5Z,8Z,11Z)); PC(20:0/20:3(8Z,11Z,14Z)); PC(20:0/20:4(5Z,8Z,11Z,14Z)); PC(20:0/20:4(8Z,11Z,14Z,17Z)); PC(20:0/20:5(5Z,8Z,11Z,14Z,17Z)); PC(20:0/22:0); PC(20:0/22:1(13Z)); PC(20:0/22:2(13Z,16Z)); PC(20:0/22:4(7Z,10Z,13Z,16Z)); PC(20:0/22:5(4Z,7Z,10Z,13Z,16Z)); PC(20:0/22:5(7Z,10Z,13Z,16Z,19Z)); PC(20:0/22:6(4Z,7Z,10Z,13Z,16Z,19Z)); PC(20:0/24:0); PC(20:0/24:1(15Z)); PC(20:0/P-16:0); PC(20:0/P-18:0); PC(20:0/P-18:1(11Z)); PC(20:0/P-18:1(9Z)); PC(20:1(11Z)/14:0); PC(20:1(11Z)/14:1(9Z)); PC(20:1(11Z)/15:0); PC(20:1(11Z)/16:0); PC(20:1(11Z)/16:1(9Z)); PC(20:1(11Z)/18:0); PC(20:1(11Z)/18:1(11Z)); PC(20:1(11Z)/18:1(9Z)); PC(20:1(11Z)/18:2(9Z,12Z)); PC(20:1(11Z)/18:3(6Z,9Z,12Z)); PC(20:1(11Z)/18:3(9Z,12Z,15Z)); PC(20:1(11Z)/18:4(6Z,9Z,12Z,15Z)); PC(20:1(11Z)/20:0); PC(20:1(11Z)/20:1(11Z)); PC(20:1(11Z)/20:2(11Z,14Z)); PC(20:1(11Z)/20:3(5Z,8Z,11Z)); PC(20:1(11Z)/20:3(8Z,11Z,14Z)); PC(20:1(11Z)/20:4(5Z,8Z,11Z,14Z)); PC(20:1(11Z)/20:4(8Z,11Z,14Z,17Z)); PC(20:1(11Z)/20:5(5Z,8Z,11Z,14Z,17Z)); PC(20:1(11Z)/22:0); PC(20:1(11Z)/22:1(13Z)); PC(20:1(11Z)/22:2(13Z,16Z)); PC(20:1(11Z)/22:4(7Z,10Z,13Z,16Z)); PC(20:1(11Z)/22:5(4Z,7Z,10Z,13Z,16Z)); PC(20:1(11Z)/22:5(7Z,10Z,13Z,16Z,19Z)); PC(20:1(11Z)/22:6(4Z,7Z,10Z,13Z,16Z,19Z)); PC(20:1(11Z)/24:0); PC(20:1(11Z)/24:1(15Z)); PC(20:1(11Z)/P-16:0); PC(20:1(11Z)/P-18:0); PC(20:1(11Z)/P-18:1(11Z)); PC(20:1(11Z)/P-18:1(9Z)); PC(20:2(11Z,14Z)/14:0); PC(20:2(11Z,14Z)/14:1(9Z)); PC(20:2(11Z,14Z)/15:0); PC(20:2(11Z,14Z)/16:0); PC(20:2(11Z,14Z)/16:1(9Z)); PC(20:2(11Z,14Z)/18:0); PC(20:2(11Z,14Z)/18:1(11Z)); PC(20:2(11Z,14Z)/18:1(9Z)); PC(20:2(11Z,14Z)/18:2(9Z,12Z)); PC(20:2(11Z,14Z)/18:3(6Z,9Z,12Z)); PC(20:2(11Z,14Z)/18:3(9Z,12Z,15Z)); PC(20:2(11Z,14Z)/18:4(6Z,9Z,12Z,15Z)); PC(20:2(11Z,14Z)/20:0); PC(20:2(11Z,14Z)/20:1(11Z)); PC(20:2(11Z,14Z)/20:2(11Z,14Z)); PC(20:2(11Z,14Z)/20:3(5Z,8Z,11Z)); PC(20:2(11Z,14Z)/20:3(8Z,11Z,14Z)); PC(20:2(11Z,14Z)/20:4(5Z,8Z,11Z,14Z)); PC(20:2(11Z,14Z)/20:4(8Z,11Z,14Z,17Z)); PC(20:2(11Z,14Z)/20:5(5Z,8Z,11Z,14Z,17Z)); PC(20:2(11Z,14Z)/22:0); PC(20:2(11Z,14Z)/22:1(13Z)); PC(20:2(11Z,14Z)/22:2(13Z,16Z)); PC(20:2(11Z,14Z)/22:4(7Z,10Z,13Z,16Z)); PC(20:2(11Z,14Z)/22:5(4Z,7Z,10Z,13Z,16Z)); PC(20:2(11Z,14Z)/22:5(7Z,10Z,13Z,16Z,19Z)); PC(20:2(11Z,14Z)/22:6(4Z,7Z,10Z,13Z,16Z,19Z)); PC(20:2(11Z,14Z)/24:0); PC(20:2(11Z,14Z)/24:1(15Z)); PC(20:2(11Z,14Z)/P-16:0); PC(20:2(11Z,14Z)/P-18:0); PC(20:2(11Z,14Z)/P-18:1(11Z)); PC(20:2(11Z,14Z)/P-18:1(9Z)); PC(20:3(5Z,8Z,11Z)/14:0); PC(20:3(5Z,8Z,11Z)/14:1(9Z)); PC(20:3(5Z,8Z,11Z)/15:0); PC(20:3(5Z,8Z,11Z)/16:0); PC(20:3(5Z,8Z,11Z)/16:1(9Z)); PC(20:3(5Z,8Z,11Z)/18:0); PC(20:3(5Z,8Z,11Z)/18:1(11Z)); PC(20:3(5Z,8Z,11Z)/18:1(9Z)); PC(20:3(5Z,8Z,11Z)/18:2(9Z,12Z)); PC(20:3(5Z,8Z,11Z)/18:3(6Z,9Z,12Z)); PC(20:3(5Z,8Z,11Z)/18:3(9Z,12Z,15Z)); PC(20:3(5Z,8Z,11Z)/18:4(6Z,9Z,12Z,15Z)); PC(20:3(5Z,8Z,11Z)/20:0); PC(20:3(5Z,8Z,11Z)/20:1(11Z)); PC(20:3(5Z,8Z,11Z)/20:2(11Z,14Z)); PC(20:3(5Z,8Z,11Z)/20:3(5Z,8Z,11Z)); PC(20:3(5Z,8Z,11Z)/20:3(8Z,11Z,14Z)); PC(20:3(5Z,8Z,11Z)/20:4(5Z,8Z,11Z,14Z)); PC(20:3(5Z,8Z,11Z)/20:4(8Z,11Z,14Z,17Z)); PC(20:3(5Z,8Z,11Z)/20:5(5Z,8Z,11Z,14Z,17Z)); PC(20:3(5Z,8Z,11Z)/22:0); PC(20:3(5Z,8Z,11Z)/22:1(13Z)); PC(20:3(5Z,8Z,11Z)/22:2(13Z,16Z)); PC(20:3(5Z,8Z,11Z)/22:4(7Z,10Z,13Z,16Z)); PC(20:3(5Z,8Z,11Z)/22:5(4Z,7Z,10Z,13Z,16Z)); PC(20:3(5Z,8Z,11Z)/22:5(7Z,10Z,13Z,16Z,19Z)); PC(20:3(5Z,8Z,11Z)/22:6(4Z,7Z,10Z,13Z,16Z,19Z)); PC(20:3(5Z,8Z,11Z)/24:0); PC(20:3(5Z,8Z,11Z)/24:1(15Z)); PC(20:3(5Z,8Z,11Z)/P-16:0); PC(20:3(5Z,8Z,11Z)/P-18:0); PC(20:3(5Z,8Z,11Z)/P-18:1(11Z)); PC(20:3(5Z,8Z,11Z)/P-18:1(9Z)); PC(20:3(8Z,11Z,14Z)/14:0); PC(20:3(8Z,11Z,14Z)/14:1(9Z)); PC(20:3(8Z,11Z,14Z)/15:0); PC(20:3(8Z,11Z,14Z)/16:0); PC(20:3(8Z,11Z,14Z)/16:1(9Z)); PC(20:3(8Z,11Z,14Z)/18:0); PC(20:3(8Z,11Z,14Z)/18:1(11Z)); PC(20:3(8Z,11Z,14Z)/18:1(9Z)); PC(20:3(8Z,11Z,14Z)/18:2(9Z,12Z)); PC(20:3(8Z,11Z,14Z)/18:3(6Z,9Z,12Z)); PC(20:3(8Z,11Z,14Z)/18:3(9Z,12Z,15Z)); PC(20:3(8Z,11Z,14Z)/18:4(6Z,9Z,12Z,15Z)); PC(20:3(8Z,11Z,14Z)/20:0); PC(20:3(8Z,11Z,14Z)/20:2(11Z,14Z)); PC(20:3(8Z,11Z,14Z)/20:3(5Z,8Z,11Z)); PC(20:3(8Z,11Z,14Z)/20:3(8Z,11Z,14Z)); PC(20:3(8Z,11Z,14Z)/20:4(5Z,8Z,11Z,14Z)); PC(20:3(8Z,11Z,14Z)/20:4(8Z,11Z,14Z,17Z)); PC(20:3(8Z,11Z,14Z)/20:5(5Z,8Z,11Z,14Z,17Z)); PC(20:3(8Z,11Z,14Z)/22:0); PC(20:3(8Z,11Z,14Z)/22:1(13Z)); PC(20:3(8Z,11Z,14Z)/22:2(13Z,16Z)); PC(20:3(8Z,11Z,14Z)/22:4(7Z,10Z,13Z,16Z)); PC(20:3(8Z,11Z,14Z)/22:5(4Z,7Z,10Z,13Z,16Z)); PC(20:3(8Z,11Z,14Z)/22:5(7Z,10Z,13Z,16Z,19Z)); PC(20:3(8Z,11Z,14Z)/22:6(4Z,7Z,10Z,13Z,16Z,19Z)); PC(20:3(8Z,11Z,14Z)/24:0); PC(20:3(8Z,11Z,14Z)/24:1(15Z)); PC(20:3(8Z,11Z,14Z)/P-16:0); PC(20:3(8Z,11Z,14Z)/P-18:0); PC(20:3(8Z,11Z,14Z)/P-18:1(11Z)); PC(20:3(8Z,11Z,14Z)/P-18:1(9Z)); PC(20:4(5Z,8Z,11Z,14Z)/14:0); PC(20:4(5Z,8Z,11Z,14Z)/14:1(9Z)); PC(20:4(5Z,8Z,11Z,14Z)/15:0); PC(20:4(5Z,8Z,11Z,14Z)/16:0); PC(20:4(5Z,8Z,11Z,14Z)/16:1(9Z)); PC(20:4(5Z,8Z,11Z,14Z)/18:0); PC(20:4(5Z,8Z,11Z,14Z)/18:1(11Z)); PC(20:4(5Z,8Z,11Z,14Z)/18:1(9Z)); PC(20:4(5Z,8Z,11Z,14Z)/18:2(9Z,12Z)); PC(20:4(5Z,8Z,11Z,14Z)/18:3(6Z,9Z,12Z)); PC(20:4(5Z,8Z,11Z,14Z)/18:3(9Z,12Z,15Z)); PC(20:4(5Z,8Z,11Z,14Z)/18:4(6Z,9Z,12Z,15Z)); PC(20:4(5Z,8Z,11Z,14Z)/20:0); PC(20:4(5Z,8Z,11Z,14Z)/20:1(11Z)); PC(20:4(5Z,8Z,11Z,14Z)/20:2(11Z,14Z)); PC(20:4(5Z,8Z,11Z,14Z)/20:3(5Z,8Z,11Z)); PC(20:4(5Z,8Z,11Z,14Z)/20:3(8Z,11Z,14Z)); PC(20:4(5Z,8Z,11Z,14Z)/20:4(5Z,8Z,11Z,14Z)); PC(20:4(5Z,8Z,11Z,14Z)/20:4(8Z,11Z,14Z,17Z)); PC(20:4(5Z,8Z,11Z,14Z)/20:5(5Z,8Z,11Z,14Z,17Z)); PC(20:4(5Z,8Z,11Z,14Z)/22:0); PC(20:4(5Z,8Z,11Z,14Z)/22:1(13Z)); PC(20:4(5Z,8Z,11Z,14Z)/22:2(13Z,16Z)); PC(20:4(5Z,8Z,11Z,14Z)/22:4(7Z,10Z,13Z,16Z)); PC(20:4(5Z,8Z,11Z,14Z)/22:5(4Z,7Z,10Z,13Z,16Z)); PC(20:4(5Z,8Z,11Z,14Z)/22:5(7Z,10Z,13Z,16Z,19Z)); PC(20:4(5Z,8Z,11Z,14Z)/22:6(4Z,7Z,10Z,13Z,16Z,19Z)); PC(20:4(5Z,8Z,11Z,14Z)/24:0); PC(20:4(5Z,8Z,11Z,14Z)/24:1(15Z)); PC(20:4(5Z,8Z,11Z,14Z)/P-16:0); PC(20:4(5Z,8Z,11Z,14Z)/P-18:0); PC(20:4(5Z,8Z,11Z,14Z)/P-18:1(11Z)); PC(20:4(5Z,8Z,11Z,14Z)/P-18:1(9Z)); PC(20:4(8Z,11Z,14Z,17Z)/14:0); PC(20:4(8Z,11Z,14Z,17Z)/14:1(9Z)); PC(20:4(8Z,11Z,14Z,17Z)/15:0); PC(20:4(8Z,11Z,14Z,17Z)/16:0); PC(20:4(8Z,11Z,14Z,17Z)/16:1(9Z)); PC(20:4(8Z,11Z,14Z,17Z)/18:0); PC(20:4(8Z,11Z,14Z,17Z)/18:1(11Z)); PC(20:4(8Z,11Z,14Z,17Z)/18:1(9Z)); PC(20:4(8Z,11Z,14Z,17Z)/18:2(9Z,12Z)); PC(20:4(8Z,11Z,14Z,17Z)/18:3(6Z,9Z,12Z)); PC(20:4(8Z,11Z,14Z,17Z)/18:3(9Z,12Z,15Z)); PC(20:4(8Z,11Z,14Z,17Z)/18:4(6Z,9Z,12Z,15Z)); PC(20:4(8Z,11Z,14Z,17Z)/20:0); PC(20:4(8Z,11Z,14Z,17Z)/20:1(11Z)); PC(20:4(8Z,11Z,14Z,17Z)/20:2(11Z,14Z)); PC(20:4(8Z,11Z,14Z,17Z)/20:3(5Z,8Z,11Z)); PC(20:4(8Z,11Z,14Z,17Z)/20:3(8Z,11Z,14Z)); PC(20:4(8Z,11Z,14Z,17Z)/20:4(5Z,8Z,11Z,14Z)); PC(20:4(8Z,11Z,14Z,17Z)/20:4(8Z,11Z,14Z,17Z)); PC(20:4(8Z,11Z,14Z,17Z)/20:5(5Z,8Z,11Z,14Z,17Z)); PC(20:4(8Z,11Z,14Z,17Z)/22:0); PC(20:4(8Z,11Z,14Z,17Z)/22:1(13Z)); PC(20:4(8Z,11Z,14Z,17Z)/22:2(13Z,16Z)); PC(20:4(8Z,11Z,14Z,17Z)/22:4(7Z,10Z,13Z,16Z)); PC(20:4(8Z,11Z,14Z,17Z)/22:5(4Z,7Z,10Z,13Z,16Z)); PC(20:4(8Z,11Z,14Z,17Z)/22:5(7Z,10Z,13Z,16Z,19Z)); PC(20:4(8Z,11Z,14Z,17Z)/22:6(4Z,7Z,10Z,13Z,16Z,19Z)); PC(20:4(8Z,11Z,14Z,17Z)/24:0); PC(20:4(8Z,11Z,14Z,17Z)/24:1(15Z)); PC(20:4(8Z,11Z,14Z,17Z)/P-16:0); PC(20:4(8Z,11Z,14Z,17Z)/P-18:0); PC(20:4(8Z,11Z,14Z,17Z)/P-18:1(11Z)); PC(20:4(8Z,11Z,14Z,17Z)/P-18:1(9Z)); PC(20:5(5Z,8Z,11Z,14Z,17Z)/14:0); PC(20:5(5Z,8Z,11Z,14Z,17Z)/14:1(9Z)); PC(20:5(5Z,8Z,11Z,14Z,17Z)/15:0); PC(20:5(5Z,8Z,11Z,14Z,17Z)/16:0); PC(20:5(5Z,8Z,11Z,14Z,17Z)/16:1(9Z)); PC(20:5(5Z,8Z,11Z,14Z,17Z)/18:0); PC(20:5(5Z,8Z,11Z,14Z,17Z)/18:1(11Z)); PC(20:5(5Z,8Z,11Z,14Z,17Z)/18:1(9Z)); PC(20:5(5Z,8Z,11Z,14Z,17Z)/18:2(9Z,12Z)); PC(20:5(5Z,8Z,11Z,14Z,17Z)/18:3(6Z,9Z,12Z)); PC(20:5(5Z,8Z,11Z,14Z,17Z)/18:3(9Z,12Z,15Z)); PC(20:5(5Z,8Z,11Z,14Z,17Z)/18:4(6Z,9Z,12Z,15Z)); PC(20:5(5Z,8Z,11Z,14Z,17Z)/20:0); PC(20:5(5Z,8Z,11Z,14Z,17Z)/20:1(11Z)); PC(20:5(5Z,8Z,11Z,14Z,17Z)/20:2(11Z,14Z)); PC(20:5(5Z,8Z,11Z,14Z,17Z)/20:3(5Z,8Z,11Z)); PC(20:5(5Z,8Z,11Z,14Z,17Z)/20:3(8Z,11Z,14Z)); PC(20:5(5Z,8Z,11Z,14Z,17Z)/20:4(5Z,8Z,11Z,14Z)); PC(20:5(5Z,8Z,11Z,14Z,17Z)/20:4(8Z,11Z,14Z,17Z)); PC(20:5(5Z,8Z,11Z,14Z,17Z)/20:5(5Z,8Z,11Z,14Z,17Z)); PC(20:5(5Z,8Z,11Z,14Z,17Z)/22:0); PC(20:5(5Z,8Z,11Z,14Z,17Z)/22:1(13Z)); PC(20:5(5Z,8Z,11Z,14Z,17Z)/22:2(13Z,16Z)); PC(20:5(5Z,8Z,11Z,14Z,17Z)/22:4(7Z,10Z,13Z,16Z)); PC(20:5(5Z,8Z,11Z,14Z,17Z)/22:5(4Z,7Z,10Z,13Z,16Z)); PC(20:5(5Z,8Z,11Z,14Z,17Z)/22:5(7Z,10Z,13Z,16Z,19Z)); PC(20:5(5Z,8Z,11Z,14Z,17Z)/22:6(4Z,7Z,10Z,13Z,16Z,19Z)); PC(20:5(5Z,8Z,11Z,14Z,17Z)/24:0); PC(20:5(5Z,8Z,11Z,14Z,17Z)/24:1(15Z)); PC(20:5(5Z,8Z,11Z,14Z,17Z)/P-16:0); PC(20:5(5Z,8Z,11Z,14Z,17Z)/P-18:0); PC(20:5(5Z,8Z,11Z,14Z,17Z)/P-18:1(11Z)); PC(20:5(5Z,8Z,11Z,14Z,17Z)/P-18:1(9Z)); PC(22:0/14:0); PC(22:0/14:1(9Z)); PC(22:0/15:0); PC(22:0/16:0); PC(22:0/16:1(9Z)); PC(22:0/18:0); PC(22:0/18:1(11Z)); PC(22:0/18:1(9Z)); PC(22:0/18:2(9Z,12Z)); PC(22:0/18:3(6Z,9Z,12Z)); PC(22:0/18:3(9Z,12Z,15Z)); PC(22:0/18:4(6Z,9Z,12Z,15Z)); PC(22:0/20:0); PC(22:0/20:1(11Z)); PC(22:0/20:2(11Z,14Z)); PC(22:0/20:3(5Z,8Z,11Z)); PC(22:0/20:3(8Z,11Z,14Z)); PC(22:0/20:4(5Z,8Z,11Z,14Z)); PC(22:0/20:4(8Z,11Z,14Z,17Z)); PC(22:0/20:5(5Z,8Z,11Z,14Z,17Z)); PC(22:0/22:0); PC(22:0/22:1(13Z)); PC(22:0/22:2(13Z,16Z)); PC(22:0/22:4(7Z,10Z,13Z,16Z)); PC(22:0/22:5(4Z,7Z,10Z,13Z,16Z)); PC(22:0/22:5(7Z,10Z,13Z,16Z,19Z)); PC(22:0/22:6(4Z,7Z,10Z,13Z,16Z,19Z)); PC(22:0/24:0); PC(22:0/24:1(15Z)); PC(22:0/P-16:0); PC(22:0/P-18:0); PC(22:0/P-18:1(11Z)); PC(22:0/P-18:1(9Z)); PC(22:1(13Z)/14:0); PC(22:1(13Z)/14:1(9Z)); PC(22:1(13Z)/15:0); PC(22:1(13Z)/16:0); PC(22:1(13Z)/16:1(9Z)); PC(22:1(13Z)/18:0); PC(22:1(13Z)/18:1(9Z)); PC(22:1(13Z)/18:2(9Z,12Z)); PC(22:1(13Z)/18:3(6Z,9Z,12Z)); PC(22:1(13Z)/18:3(9Z,12Z,15Z)); PC(22:1(13Z)/18:4(6Z,9Z,12Z,15Z)); PC(22:1(13Z)/20:0); PC(22:1(13Z)/20:1(11Z)); PC(22:1(13Z)/20:2(11Z,14Z)); PC(22:1(13Z)/20:3(5Z,8Z,11Z)); PC(22:1(13Z)/20:3(8Z,11Z,14Z)); PC(22:1(13Z)/20:4(5Z,8Z,11Z,14Z)); PC(22:1(13Z)/20:4(8Z,11Z,14Z,17Z)); PC(22:1(13Z)/20:5(5Z,8Z,11Z,14Z,17Z)); PC(22:1(13Z)/22:0); PC(22:1(13Z)/22:1(13Z)); PC(22:1(13Z)/22:2(13Z,16Z)); PC(22:1(13Z)/22:4(7Z,10Z,13Z,16Z)); PC(22:1(13Z)/22:5(4Z,7Z,10Z,13Z,16Z)); PC(22:1(13Z)/22:5(7Z,10Z,13Z,16Z,19Z)); PC(22:1(13Z)/22:6(4Z,7Z,10Z,13Z,16Z,19Z)); PC(22:1(13Z)/24:0); PC(22:1(13Z)/24:1(15Z))